Organism: [Bacteroides] pectinophilus ATCC 43243
Category: Metabolite Pathway / Metabolic
Propagated by homology from SMP0000926

## Summary
The biosynthesis of phosphoribosyl pyrophosphate begins as a product of the pentose phosphate and D-ribose 5-phosphate interaction. When catalyzed with a phosphopentomutase, the product is a ribose 1-phosphate. Ribose 1-phosphate can interact spontaneously with ATP resulting in a release of hydrogen ion, ADP and a ribose 1,5-biphosphate. Ribose 1,5-biphosphate is then phosphorylated through a ribose 1,5-bisphosphokinase resulting in the release of ADP and phosphoribosyl pyrophosphate. Phosphoribosyl pyrophosphate will then participate in the purine nucleotides de novo biosynthesis pathway. Alternatively pentose phosphate and D-ribose 5-phosphate's interaction can be phosphorylated through an ATP driven ribose-phosphate diphosphokinase resulting in a release of a hydrogen ion, an AMP and a phosphoribosyl pyrophosphate which will again participate in the purine nucleotides de novo biosynthesis pathway.

Pathway: PRPP Biosynthesis (SMP0453889)